AGORA2 Escherichia coli KTE109: Flavonoid, isoflavonoid, and polyphenol metabolism
Organism: Escherichia coli KTE109
23 reactions and 21 genes.

- S-Adenosyl-L-methionine + zymosterol <-> S-Adenosyl-L-homocysteine + Fecosterol + H+ in the cytosol. S-Adenosyl-L-methionine:zymosterol C-methyltransferase, encoded by WP_000816232.1 or WIA_RS07980.
- S-Adenosyl-L-methionine + Cycloartenol <-> 24-Methylenecycloartanol + S-Adenosyl-L-homocysteine + H+ in the cytosol. S-Adenosyl-L-methionine: Cycloartenol Methyltransferase, encoded by WP_000816232.1 or WIA_RS07980.
- Protein N6,N6-dimethyl-L-lysine + S-Adenosyl-L-methionine <-> Protein N6,N6,N6-trimethyl-L-lysine + S-Adenosyl-L-homocysteine in the cytosol. S-Adenosyl-L-methionine:cytochrome-c-L-lysine N6-methyltransferase, encoded by WIA_RS10670.
- S-Adenosyl-L-methionine + Calmodulin L-lysine <-> S-Adenosyl-L-homocysteine + Calmodulin N6-methyl-L-lysine + H+ in the cytosol. S-Adenosyl-L-methionine:calmodulin-L-lysine N6-methyltransferase, encoded by WIA_RS10670.
- 16-Methoxy-2,3-dihydro-3-hydroxytabersonine + S-Adenosyl-L-methionine <-> S-Adenosyl-L-homocysteine + Deacetoxyvindoline + H+ in the cytosol. S-adenosyl-L-methionine:16-methoxy-2,3-dihydro-3-hydroxytabersonine N-methyltransferase, encoded by WIA_RS20695 or WP_000805462.1.
- S-Adenosyl-L-methionine + Apigenin <-> Acacetin + S-Adenosyl-L-homocysteine + H+ in the cytosol. S-Adenosyl-L-methionine:5,7,4-trihydroxyflavone 4-O-methyltransferase, encoded by WIA_RS13975 or WP_000098896.1.
- Caffeoyl-CoA + Pelargonidin 3,5-di-beta-D-glucoside <-> CoA + H+ + Pelargonidin 3-glucoside 5-caffeoylglucoside in the cytosol. hydroxycinnamoyl-CoA:anthocyanidin 3,5-diglucoside 5-O-glucoside-6-O-hydroxycinnamoyltransferase, encoded by WIA_RS03330.
- Caffeoyl-CoA + Delphinidin 3,5-diglucoside <-> CoA + Delphinidin 3-glucoside 5-caffoyl-glucoside + H+ in the cytosol. hydroxycinnamoyl-CoA:anthocyanidin 3,5-diglucoside 5-O-glucoside-6-O-hydroxycinnamoyltransferase, encoded by WIA_RS03330.
- 4-coumaroyl-CoA(4-) + Pelargonidin 3,5-di-beta-D-glucoside <-> Pelargonidin 3-O-beta-D-glucoside 5-O-(6-coumaroyl-beta-D-glucoside) + CoA in the cytosol. hydroxycinnamoyl-CoA:anthocyanidin 3,5-diglucoside 5-O-glucoside-6-O-hydroxycinnamoyltransferase, encoded by WIA_RS03330.
- 4-coumaroyl-CoA(4-) + Delphinidin 3,5-diglucoside <-> Delphinidin 3-O-beta-D-glucoside 5-O-(6-coumaroyl-beta-D-glucoside) + CoA in the cytosol. hydroxycinnamoyl-CoA:anthocyanidin 3,5-diglucoside 5-O-glucoside-6-O-hydroxycinnamoyltransferase, encoded by WIA_RS03330.
- Caffeoyl-CoA + Cyanin <-> Cyanidin 3-glucoside 5-caffeoylglucoside + CoA + H+ in the cytosol. hydroxycinnamoyl-CoA:anthocyanidin 3,5-diglucoside 5-O-glucoside-6-O-hydroxycinnamoyltransferase, encoded by WIA_RS03330.
- 4-coumaroyl-CoA(4-) + Cyanin <-> Cyanidin 3-O-beta-D-glucoside 5-O-(6-coumaroyl-beta-D-glucoside) + CoA in the cytosol. hydroxycinnamoyl-CoA:anthocyanidin 3,5-diglucoside 5-O-glucoside-6-O-hydroxycinnamoyltransferase, encoded by WIA_RS03330.
- Kievitone hydrate <-> H2O + Kievitone in the cytosol. Kievitone-hydrate hydro-lyase, encoded by WIA_RS15325.
- 4-Methylumbelliferyl acetate + H2O <-> Acetate + H+ + Hymecromone in the cytosol. 4-Methylumbelliferyl-acetate acylhydrolase, encoded by WP_000801822.1 or WIA_RS18995.
- anthranilate + Malonyl-CoA <-> CoA + N-Malonylanthranilate in the cytosol. Malonyl-CoA:anthranilate N-malonyltransferase, encoded by WP_001186656.1 or WIA_RS20545.
- NAD+ + (R)-Mandelate <-> Benzoylformate + H+ + NADH in the cytosol. (R)-mandelate:NAD+ 2-oxidoreductase, encoded by WP_000799956.1 or WIA_RS04965 or WP_001289178.1.
- O2 + Quercetin <-> 2-Protocatechoylphloroglucinolcarboxylate + carbon monoxide in the cytosol. quercetin:oxygen 2,3-oxidoreductase (decyclizing), encoded by WP_000639816.1.
- H2O + NAD+ + (R)-(+)-Citronellal <-> Citronellate + 2 H+ + NADH in the cytosol. (R)-(+)-Citronellal:NAD+ Oxidoreductase, encoded by WIA_RS04965 or WP_001289178.1 or WP_000799956.1.
- H2O + NAD+ + (S)-3,7-Dimethyloct-6-enal <-> Citronellate + 2 H+ + NADH in the cytosol. (S)-(-)-Citronellal:NAD+ Oxidoreductase, encoded by WP_000799956.1 or WP_001289178.1 or WIA_RS04965.
- NADP+ + Thiomorpholine 3-carboxylate <-> 3,4-Dehydrothiomorpholine-3-carboxylate + H+ + NADPH in the cytosol. thiomorpholine-3-carboxylate:NADP+ 5,6-oxidoreductase, encoded by WIA_RS16740 or WP_001179441.1.
- NAD+ + Thiomorpholine 3-carboxylate <-> 3,4-Dehydrothiomorpholine-3-carboxylate + H+ + NADH in the cytosol. thiomorpholine-3-carboxylate:NAD+ 5,6-oxidoreductase, encoded by WIA_RS16740 or WP_001179441.1.
- Violaxanthin <-> Neoxanthin in the cytosol. violaxanthin-neoxanthin isomerase (epoxide-opening), encoded by WIA_RS17850 or WIA_RS21385.
- 9-cis-Neoxanthin <-> 9-cis-Violaxanthin in the cytosol. violaxanthin-neoxanthin isomerase (epoxide-opening), encoded by WIA_RS21385 or WIA_RS17850.